# Cardiolipin Biosynthesis CL(i-13:0/i-14:0/i-21:0/i-18:0) (SMP0057820, PW058745)

Organism: Homo sapiens
Category: Disease

## Description
Cardiolipin (CL) is an important component of the inner mitochondrial membrane where it constitutes about 20% of the total lipid composition. It is essential for the optimal function of numerous enzymes that are involved in mitochondrial energy metabolism. (Wikipedia) Cardiolipin biosynthesis occurs mainly in the mitochondria, but there also exists an alternative synthesis route for CDP-diacylglycerol that takes place in the endoplasmic reticulum. This second route may supplement this pathway. All membrane-localized enzymes are coloured dark green in the image. First, dihydroxyacetone phosphate (or glycerone phosphate) from glycolysis is used by the cytosolic enzyme glycerol-3-phosphate dehydrogenase [NAD(+)] to synthesize sn-glycerol 3-phosphate. Second, the mitochondrial outer membrane enzyme glycerol-3-phosphate acyltransferase esterifies an acyl-group to the sn-1 position of sn-glycerol 3-phosphate to form 1-acyl-sn-glycerol 3-phosphate (lysophosphatidic acid or LPA). Third, the enzyme 1-acyl-sn-glycerol-3-phosphate acyltransferase converts LPA into phosphatidic acid (PA or 1,2-diacyl-sn-glycerol 3-phosphate) by esterifying an acyl-group to the sn-2 position of the glycerol backbone. PA is then transferred to the inner mitochondrial membrane to continue cardiolipin synthesis. Fourth, magnesium-dependent phosphatidate cytidylyltransferase catalyzes the conversion of PA into CDP-diacylglycerol. Fifth, CDP-diacylglycerol--glycerol-3-phosphate 3-phosphatidyltransferase synthesizes phosphatidylglycerophosphate (PGP). Sixth, phosphatidylglycerophosphatase and protein-tyrosine phosphatase dephosphorylates PGP to form phosphatidylglycerol (PG). Last, cardiolipin synthase catalyzes the synthesis of cardiolipin by transferring a phosphatidyl group from a second CDP-diacylglycerol to PG. It requires a divalent metal cation cofactor. Newly synthesized cardiolipins undergo remodeling, a process carried out by the enzyme tafazzin. A mutated tafazzin gene disrupts this post-synthetic remodeling and causes Barth syndrome (BTHS), an X-linked human disease (PMID: 16973164). BTHS patients seem to lack acyl specificity and consequently, many potential cardiolipin species can exist (PMID: 16226238).

## Reactions and transport
1. NADH + Dihydroxyacetone phosphate + Hydrogen Ion => NAD + Glycerol 3-phosphate; enzyme: Glycerol-3-phosphate dehydrogenase [NAD(+)], cytoplasmic (GPD1)
2. Isotridecanoyl-CoA + Glycerol 3-phosphate => Coenzyme A + LPA(i-13:0/0:0); enzyme: Glycerol-3-phosphate acyltransferase 1, mitochondrial (GPAM)
3. LPA(i-13:0/0:0) + Isotetradecanoyl-CoA => Coenzyme A + PA(i-13:0/i-14:0); enzyme: 1-acyl-sn-glycerol-3-phosphate acyltransferase epsilon (AGPAT5)
4. Cytidine triphosphate + PA(i-13:0/i-14:0) => CDP-DG(i-13:0/i-14:0) + Pyrophosphate; enzyme: Phosphatidate cytidylyltransferase 2 (CDS2); EC 2.7.7.41
5. CDP-DG(i-13:0/i-14:0) + Glycerol 3-phosphate => Cytidine monophosphate + PGP(i-13:0/i-14:0); enzyme: CDP-diacylglycerol--glycerol-3-phosphate 3-phosphatidyltransferase, mitochondrial (PGS1); EC 2.7.8.5
6. Water + PGP(i-13:0/i-14:0) => Phosphate + PG(i-13:0/i-14:0); enzyme: Phosphatidylglycerophosphatase and protein-tyrosine phosphatase 1 (PTPMT1)
7. PG(i-13:0/i-14:0) + CDP-DG(i-21:0/i-18:0) => Cytidine monophosphate + CL(i-13:0/i-14:0/i-21:0/i-18:0); enzyme: Cardiolipin synthase (CRLS1)

## Linked pathways
Glycolysis via Dihydroxyacetone phosphate

## Proteins
Phosphatidate cytidylyltransferase 2 (CDS2, O95674); Cardiolipin synthase (CRLS1, Q9UJA2); CDP-diacylglycerol--glycerol-3-phosphate 3-phosphatidyltransferase, mitochondrial (PGS1, Q32NB8); Glycerol-3-phosphate acyltransferase 1, mitochondrial (GPAM, Q9HCL2); Glycerol-3-phosphate dehydrogenase [NAD(+)], cytoplasmic (GPD1, P21695); Phosphatidylglycerophosphatase and protein-tyrosine phosphatase 1 (PTPMT1, Q8WUK0); 1-acyl-sn-glycerol-3-phosphate acyltransferase epsilon (AGPAT5, Q9NUQ2)

## Metabolites
CDP-DG(i-13:0/i-14:0); CDP-DG(i-21:0/i-18:0); CL(i-13:0/i-14:0/i-21:0/i-18:0); Coenzyme A; Cytidine monophosphate; Cytidine triphosphate; Dihydroxyacetone phosphate; Glycerol 3-phosphate; Hydrogen Ion; Isotetradecanoyl-CoA; Isotridecanoyl-CoA; LPA(i-13:0/0:0); NAD; NADH; PA(i-13:0/i-14:0); PG(i-13:0/i-14:0); PGP(i-13:0/i-14:0); Phosphate; Pyrophosphate; Water

## References
PMID 16678169, PMID 21173190, PMID 22409430, PMID 18238778, PMID 16460752, PMID 24549054, PMID 7772607, PMID 14702039, PMID 17974005